One subsystem of Agrobacterium_tumefaciens_str._C58_SEED_model (yw595/SEED), a genome-scale metabolic model of Agrobacterium fabrum str. C58: 6 reactions and 8 genes.
The model file names no subsystems; reactions are grouped by the subsystem or pathway that their identifiers have in BiGG, VMH, KEGG or MetaCyc, so a group may be only a fragment of its pathway.

- H2O + NO + Oxidized azurin ⇌ 2 H+ + Nitrite + Reduced azurin in the cytosol. Reduced azurin:oxygen oxidoreductase (EC 1.7.2.1), encoded by peg.4190.
- 3 NADPH + 5 H+ + Nitrite → 2 H2O + 3 NADP + NH3 in the cytosol. ammonium-hydroxide:NAD(P)+ oxidoreductase (EC 1.7.1.4), encoded by (peg.3725 and peg.3726) or (peg.1029).
- 3 NADH + 5 H+ + Nitrite → 2 H2O + 3 NAD + NH3 in the cytosol. ammonium-hydroxide:NADP+ oxidoreductase (EC 1.7.1.4), encoded by (peg.3724 and peg.3725 and peg.3726) or (peg.1029).
- H+ + H2CO3 ⇌ H2O + CO2 in the cytosol. Carbonic acid hydro-lyase (EC 4.2.1.1), encoded by peg.2500.
- NADH + 2 H+ + 2 NO ⇌ H2O + NAD + Nitrous oxide in the cytosol. Nitrous-oxide:(acceptor) oxidoreductase (NO-forming) (EC 1.7.99.7), encoded by peg.4196 and peg.4197.
- 2 H+ + Carbamate ⇌ CO2 + NH3 in the cytosol. carbamate hydro-lyase (EC 4.2.1.104), spontaneous (no gene).

Genes: peg.4190, peg.2500, peg.3725, peg.3726, peg.1029, peg.4196, peg.4197, peg.3724

Subsystem: Nitrogen metabolism